One subsystem of AGORA 1.03 Dialister succinatiphilus YIT 11850, a genome-scale metabolic model of Dialister succinatiphilus YIT 11850: 4 reactions and 2 genes.

- Dimethylallyl diphosphate + Isopentenyl diphosphate => Geranyl diphosphate + Diphosphate in the cytosol. Dimethylallyltranstransferase (EC 2.5.1.1), encoded by g.27482.CDS.100 and g.27482.CDS.100 and unknown gene and g.27482.CDS.100.
- Geranyl diphosphate + Isopentenyl diphosphate => Farnesyl diphosphate + Diphosphate in the cytosol. Geranyltranstransferase (EC 2.5.1.10), encoded by (g.27482.CDS.100 and unknown gene and g.27482.CDS.100 and g.27482.CDS.100) or g.27482.CDS.100.
- Farnesyl diphosphate + Isopentenyl diphosphate => 2-trans,6-trans,10-trans-geranylgeranyl diphosphate(3-) + Diphosphate in the cytosol. Farnesyltranstransferase (EC 2.5.1.29), encoded by g.27482.CDS.100.
- Farnesyl diphosphate + Isopentenyl diphosphate => Diphosphate + trans,trans,cis-Geranylgeranyl diphosphate in the cytosol. Farnesyltranstransferase (Trans, Trans, Cis-Geranylgeranyl Diphosphate-Generating) (EC 2.5.1.-), encoded by g.27482.CDS.218.

Subsystem: Cholesterol metabolism